Oxidative Phosphorylation in an organism or community that the file does not name
Subsystem of iAF987 (lolmomarchal/BMI_206_project), a genome-scale metabolic model of an organism or community that the file does not name. It holds 6 reactions and 35 genes.
The model file names no subsystems; reactions are grouped by the subsystem or pathway that their identifiers have in BiGG, VMH, KEGG or MetaCyc, so a group may be only a fragment of its pathway.

- ATP(4-) + phosphate <=> ADP(3-) + diphosphate(3-) in the cytosol. polyphosphate kinase, encoded by Gmet_0133 or Gmet_1092. Rhea 29431.
- ATP(4-) + diphosphate(3-) <=> ADP(3-) + triphosphate(4-) in the cytosol. polyphosphate kinase, encoded by Gmet_1092 or Gmet_0133. Rhea 29423.
- 2 hydron [cytosol] + menaquinol-8 [cytosol] + 0.5 dioxygen [cytosol] => H2O [cytosol] + 2 hydron [periplasm] + menaquinone-8 [cytosol]. cytochrome oxidase bd (menaquinol-8: 2 protons) (periplasm), encoded by Gmet_1929 and Gmet_1930 and Gmet_2633 and Gmet_2634.
- hydron + menaquinone-8 + NADH(2-) => menaquinol-8 + NAD(1-) in the cytosol. NADH dehydrogenase (menaquinone-8 & 0 protons), encoded by Gmet_0771. Rhea 29243.
- 4 hydron [cytosol] + menaquinone-8 [cytosol] + NADH(2-) [cytosol] => 3 hydron [periplasm] + menaquinol-8 [cytosol] + NAD(1-) [cytosol]. NADH dehydrogenase (menaquinone-8 & 3 protons) (periplasm) (EC 1.6.5.3), encoded by (Gmet_3342 and Gmet_3343 and Gmet_3344 and Gmet_3345 and Gmet_3346 and Gmet_3347 and Gmet_3348 and Gmet_3349 and Gmet_3350 and Gmet_3351 and Gmet_3352 and Gmet_3353 and Gmet_3354 and Gmet_3355) or (Gmet_0152 and Gmet_0153 and Gmet_0154 and Gmet_0157 and Gmet_0159 and Gmet_0161 and Gmet_0163 and Gmet_0165 and Gmet_0167 and Gmet_0168 and Gmet_0171 and Gmet_0172).
- hydron + menaquinone-8 + NADPH(4-) => menaquinol-8 + NADP(3-) in the cytosol. NADPH Quinone Reductase (Menaquinone-8), encoded by (Gmet_3022 and Gmet_3023) or Gmet_0771. Rhea 29115.